One subsystem of Bacillota_E_sp_3 (MetabioinfomicsLab/Sanguineti_2025_code), a genome-scale metabolic model of an organism or community that the file does not name: 5 reactions and 1 gene.

reaction | equation | compartment | EC | gene rule | PMID
Acetaldehyde:NAD+ oxidoreductase | H2O + NAD + Acetaldehyde => 2 H+ + NADH + Acetate | cytosol | 1.2.1.3, 1.1.1.70 | mca_mca_bin_173119_contig_106599_1041_2027 | -
3-aminopropanal:NAD+ oxidoreductase | 2 H+ + NADH + beta-Alanine <=> H2O + NAD + 3-Aminopropanal | cytosol | 1.2.1.3, 1.1.1.70 | mca_mca_bin_173119_contig_106599_1041_2027 | -
3,4-Dihydroxyphenylacetaldehyde:NAD+ oxidoreductase | H2O + NAD + Protocatechuatealdehyde <=> 2 H+ + NADH + Homoprotocatechuate | cytosol | 1.2.1.3, 1.1.1.70 | mca_mca_bin_173119_contig_106599_1041_2027 | -
3,4-Dihydroxymandelaldehyde:NAD+ oxidoreductase | H2O + NAD + 3,4-Dihydroxymandelaldehyde <=> 2 H+ + NADH + Dihydroxymandelic acid | cytosol | 1.2.1.3, 1.1.1.70 | mca_mca_bin_173119_contig_106599_1041_2027 | -
3-Methoxy-4-hydroxyphenylglycolaldehyde:NAD+ oxidoreductase | H2O + NAD + 3-Methoxy-4-hydroxyphenylglycolaldehyde <=> 2 H+ + NADH + Vanillylmandelic acid | cytosol | 1.2.1.3, 1.1.1.70 | mca_mca_bin_173119_contig_106599_1041_2027 | -

Subsystem: map00982